# Metabolic pathways - Gloeocapsa sp. PCC 7428 (part 7 of 7)
KEGG pathway glp01100
Organism: Gloeocapsa sp. PCC 7428 (Prokaryotes > Bacteria > Cyanobacteriota > Gloeocapsa)
Derived from the reference map by orthology, which does not show that the pathway is active here.

## Further reactions
D-Glucose 6-phosphate <=> D-Fructose 6-phosphate (R00771, EC 5.3.1.9). Catalysed by glucose-6-phosphate isomerase: Glo7428_4267.
D-Ornithine <=> D-Arginine. D-Arginine + H2O <=> D-Ornithine + Urea (R02458, EC 3.5.3.10). Catalysed by guanidinobutyrase / D-arginase: Glo7428_4085.
Glutathione <=> Cys-Gly. Glutathione + H2O <=> Cys-Gly + L-Glutamate (R00494, EC 3.4.19.13). Catalysed by gamma-glutamyltranspeptidase / glutathione hydrolase: Glo7428_2152, Glo7428_2783, Glo7428_4373.
Cys-Gly <=> Glycine + L-Cysteine. Cys-Gly + H2O <=> L-Cysteine + Glycine (R00899, EC 3.4.11.1, 3.4.11.2). Catalysed by leucyl aminopeptidase: Glo7428_0915; aminopeptidase N: Glo7428_3780.
Glutathione <=> (5-L-Glutamyl)-L-amino acid. Glutathione + L-Amino acid <=> Cys-Gly + (5-L-Glutamyl)-L-amino acid (R01262, EC 2.3.2.2). Catalysed by gamma-glutamyltranspeptidase / glutathione hydrolase: Glo7428_2152, Glo7428_2783, Glo7428_4373.
Glutathione <=> R-S-Glutathione. RX + Glutathione <=> Halide + R-S-Glutathione (R03522, EC 2.5.1.18). Catalysed by glutathione S-transferase: Glo7428_1588, Glo7428_1718, Glo7428_2596, Glo7428_4577, Glo7428_4988.
R-S-Glutathione <=> R-S-Cysteinylglycine. R-S-Glutathione + H2O <=> R-S-Cysteinylglycine + L-Glutamate (R03916, EC 2.3.2.2). Catalysed by gamma-glutamyltranspeptidase / glutathione hydrolase: Glo7428_2152, Glo7428_2783, Glo7428_4373.
R-S-Cysteinylglycine <=> S-Substituted L-cysteine. R-S-Cysteinylglycine + H2O <=> S-Substituted L-cysteine + Glycine (R04951, EC 3.4.11.1, 3.4.11.2). Catalysed by leucyl aminopeptidase: Glo7428_0915; aminopeptidase N: Glo7428_3780.
Glutathione disulfide <=> Glutathione. 2 Glutathione + NADP+ <=> Glutathione disulfide + NADPH + H+ (R00115, EC 1.8.1.7). Catalysed by glutathione reductase (NADPH): Glo7428_1529, Glo7428_1530, Glo7428_5043.
Glutathione <=> 5-Oxoproline + Cys-Gly. Glutathione <=> Cys-Gly + 5-Oxoproline (R11861, EC 4.3.2.7). Catalysed by glutathione-specific gamma-glutamylcyclotransferase: Glo7428_4864.
Glutathione disulfide <=> Glutathione. 2 Glutathione + ROOH <=> Glutathione disulfide + H2O + ROH (R12578, EC 1.11.1.27). Catalysed by glutathione-dependent peroxiredoxin: Glo7428_4328.
Peptide <=> L-Proline. Peptide + H2O <=> L-Proline + Peptide (R00135, EC 3.4.11.5). Catalysed by proline iminopeptidase: Glo7428_4049.
4-Hydroxy-2-oxoglutarate <=> Glyoxylate. 4-Hydroxy-2-oxoglutarate <=> Pyruvate + Glyoxylate (R00470, EC 4.1.3.42). Catalysed by 2-dehydro-3-deoxyphosphogluconate aldolase / (4S)-4-hydroxy-2-oxoglutarate aldolase: Glo7428_2184.
L-Asparagine <=> L-Aspartate. L-Asparagine + H2O <=> L-Aspartate + Ammonia (R00485, EC 3.5.1.1). Catalysed by L-asparaginase: Glo7428_3754; L-asparaginase / beta-aspartyl-peptidase: Glo7428_2957, Glo7428_4152.
Formamide <=> Ammonia. Formamide + H2O <=> Formate + Ammonia (R00524, EC 3.5.1.49). Catalysed by formamidase: Glo7428_0509, Glo7428_3614.
L-Asparagine <=> L-Aspartate. ATP + L-Aspartate + L-Glutamine + H2O <=> AMP + Diphosphate + L-Asparagine + L-Glutamate (R00578, EC 6.3.5.4). Catalysed by asparagine synthase (glutamine-hydrolysing): Glo7428_3202.
ITP <=> IMP. ITP + H2O <=> IMP + Diphosphate (R00720, EC 3.6.1.66). Catalysed by XTP/dITP diphosphohydrolase: Glo7428_3130.
ITP <=> IDP. ATP + IDP <=> ADP + ITP (R00722, EC 2.7.4.6). Catalysed by nucleoside-diphosphate kinase: Glo7428_0377.
Ethanol <=> Acetaldehyde. Ethanol + NAD+ <=> Acetaldehyde + NADH + H+ (R00754, EC 1.1.1.1). Catalysed by S-(hydroxymethyl)glutathione dehydrogenase / alcohol dehydrogenase: Glo7428_2044; alcohol dehydrogenase, propanol-preferring: Glo7428_2153.
Mannitol <=> D-Fructose. Mannitol + NAD+ <=> D-Fructose + NADH + H+ (R00868, EC 1.1.1.67). Catalysed by mannitol 2-dehydrogenase: Glo7428_4252.
D-Sorbitol <=> D-Fructose. D-Sorbitol + NAD+ <=> D-Fructose + NADH + H+ (R00875, EC 1.1.1.14). Catalysed by L-iditol 2-dehydrogenase: Glo7428_1512, Glo7428_2013.
Dolichyl phosphate D-mannose <=> GDP-mannose + Dolichyl phosphate. GDP-mannose + Dolichyl phosphate <=> GDP + Dolichyl phosphate D-mannose (R01009, EC 2.4.1.83). Catalysed by dolichol-phosphate mannosyltransferase: Glo7428_2811, Glo7428_3720.
D-Ribose <=> D-Ribose 5-phosphate. ATP + D-Ribose <=> ADP + D-Ribose 5-phosphate (R01051, EC 2.7.1.15). Catalysed by ribokinase: Glo7428_0629.
ADP-ribose <=> D-Ribose 5-phosphate. ADP-ribose + H2O <=> AMP + D-Ribose 5-phosphate (R01054, EC 3.6.1.13, 3.6.1.-). Catalysed by ADP-ribose diphosphatase: Glo7428_1163, Glo7428_3100.
Acyl-[acyl-carrier protein] <=> trans-2,3-Dehydroacyl-[acyl-carrier protein]. Acyl-[acyl-carrier protein] + NADP+ <=> trans-2,3-Dehydroacyl-[acyl-carrier protein] + NADPH + H+ (R01404, EC 1.3.1.10). Catalysed by enoyl-[acyl-carrier protein] reductase I: Glo7428_2211.
5-Methylcytosine <=> Thymine. 5-Methylcytosine + H2O <=> Thymine + Ammonia (R01411, EC 3.5.4.1). Catalysed by cytosine/creatinine deaminase: Glo7428_2660; cytosine/creatinine deaminase: Glo7428_3098.
Cob(I)alamin <=> Cobamide coenzyme. ATP + Cob(I)alamin <=> Triphosphate + Cobamide coenzyme (R01492, EC 2.5.1.17). Catalysed by cob(I)alamin adenosyltransferase: Glo7428_1613; cob(I)alamin adenosyltransferase: Glo7428_0894, Glo7428_4067.
Deoxycytidine <=> dCMP. dCMP + H2O <=> Deoxycytidine + Orthophosphate (R01664, EC 3.1.3.5). Catalysed by 5'/3'-nucleotidase: 5'-nucleotidase.
Pyridoxal <=> Pyridoxine. Pyridoxine + NADP+ <=> Pyridoxal + NADPH + H+ (R01708, EC 1.1.1.65). Catalysed by pyridoxine 4-dehydrogenase: Glo7428_1731.
Pyridoxal <=> Pyridoxamine. Pyridoxamine + H2O + Oxygen <=> Pyridoxal + Ammonia + Hydrogen peroxide (R01710, EC 1.4.3.5). Catalysed by pyridoxamine 5'-phosphate oxidase: Glo7428_0383, Glo7428_4671.
Pyridoxal <=> Pyridoxine. Pyridoxine + Oxygen <=> Pyridoxal + Hydrogen peroxide (R01711, EC 1.4.3.5). Catalysed by pyridoxamine 5'-phosphate oxidase: Glo7428_0383, Glo7428_4671.
(R)-S-Lactoylglutathione <=> (R)-Lactate. (R)-S-Lactoylglutathione + H2O <=> Glutathione + (R)-Lactate (R01736, EC 3.1.2.6). Catalysed by hydroxyacylglutathione hydrolase: Glo7428_3024.
Imidazole-4-acetaldehyde <=> Imidazole-4-acetate. Imidazole-4-acetaldehyde + NAD+ + H2O <=> Imidazole-4-acetate + NADH + H+ (R04065, EC 1.2.1.3). Catalysed by aldehyde dehydrogenase (NAD+): Glo7428_0458.
N-Methylhistamine <=> Methylimidazole acetaldehyde. N-Methylhistamine + H2O + Oxygen <=> Methylimidazole acetaldehyde + Ammonia + Hydrogen peroxide (R04674, EC 1.4.3.4). Catalysed by monoamine oxidase: Glo7428_1761, Glo7428_3829, Glo7428_4742.
Nicotinamide-beta-riboside <=> Nicotinamide D-ribonucleotide. Nicotinamide D-ribonucleotide + H2O <=> Nicotinamide-beta-riboside + Orthophosphate (R02323, EC 3.1.3.5). Catalysed by 5'/3'-nucleotidase: 5'-nucleotidase.
Nicotinamide D-ribonucleotide <=> NAD+. NAD+ + H2O <=> AMP + Nicotinamide D-ribonucleotide (R00103, EC 3.6.1.22). Catalysed by NAD+ diphosphatase: Glo7428_2528.
Nicotinamide D-ribonucleotide <=> NAD+. ATP + Nicotinamide D-ribonucleotide <=> Diphosphate + NAD+ (R00137, EC 2.7.7.18). Catalysed by nicotinate-nucleotide adenylyltransferase: Glo7428_2788, Glo7428_3593.
Bilirubin <=> Biliverdin. Bilirubin + NAD+ <=> Biliverdin + NADH + H+ (R02391, EC 1.3.1.24). Catalysed by biliverdin reductase: Glo7428_0283.
Bilirubin <=> Biliverdin. Bilirubin + NADP+ <=> Biliverdin + NADPH + H+ (R02393, EC 1.3.1.24). Catalysed by biliverdin reductase: Glo7428_0283.
Deoxycytidine <=> Deoxyuridine. Deoxycytidine + H2O <=> Deoxyuridine + Ammonia (R02485, EC 3.5.4.5). Catalysed by cytidine deaminase: Glo7428_3265.
Deoxyuridine <=> dUMP. dUMP + H2O <=> Deoxyuridine + Orthophosphate (R02102, EC 3.1.3.5). Catalysed by 5'/3'-nucleotidase: 5'-nucleotidase.
(R)-S-Lactoylglutathione <=> Methylglyoxal. (R)-S-Lactoylglutathione <=> Glutathione + Methylglyoxal (R02530, EC 4.4.1.5). Catalysed by lactoylglutathione lyase: Glo7428_2874.
beta-D-Fructose 6-phosphate <=> alpha-D-Glucose 6-phosphate. alpha-D-Glucose 6-phosphate <=> beta-D-Fructose 6-phosphate (R02740, EC 5.3.1.9). Catalysed by glucose-6-phosphate isomerase: Glo7428_4267.
2-Deoxy-D-ribose 5-phosphate <=> D-Glyceraldehyde 3-phosphate. 2-Deoxy-D-ribose 5-phosphate <=> D-Glyceraldehyde 3-phosphate + Acetaldehyde (R01066, EC 4.1.2.4). Catalysed by deoxyribose-phosphate aldolase: Glo7428_0947.
2-Deoxy-D-ribose 5-phosphate <=> Deoxyribose. 2-Deoxy-D-ribose 5-phosphate + ADP <=> Deoxyribose + ATP (R02750, EC 2.7.1.15). Catalysed by ribokinase: Glo7428_0629.
3-Oxoacyl-[acyl-carrier protein] <=> (3R)-3-Hydroxyacyl-[acyl-carrier protein]. (3R)-3-Hydroxyacyl-[acyl-carrier protein] + NADP+ <=> 3-Oxoacyl-[acyl-carrier protein] + NADPH + H+ (R02767, EC 1.1.1.100). Catalysed by 3-oxoacyl-[acyl-carrier protein] reductase: Glo7428_0237, Glo7428_3755, Glo7428_3949.
(3R)-3-Hydroxyacyl-[acyl-carrier protein] <=> trans-2,3-Dehydroacyl-[acyl-carrier protein]. (3R)-3-Hydroxyacyl-[acyl-carrier protein] <=> trans-2,3-Dehydroacyl-[acyl-carrier protein] + H2O (R10208, EC 4.2.1.59). Catalysed by 3-hydroxyacyl-[acyl-carrier-protein] dehydratase: Glo7428_2552.
UDP-N-acetylmuramoyl-L-alanine <=> UDP-N-acetylmuramoyl-L-alanyl-D-glutamate. ATP + UDP-N-acetylmuramoyl-L-alanine + D-Glutamate <=> ADP + Orthophosphate + UDP-N-acetylmuramoyl-L-alanyl-D-glutamate (R02783, EC 6.3.2.9). Catalysed by UDP-N-acetylmuramoylalanine--D-glutamate ligase: Glo7428_1011.
UDP-N-acetylmuramoyl-L-alanyl-gamma-D-glutamyl-L-lysine <=> UDPMurNAc(oyl-L-Ala-D-gamma-Glu-L-Lys-D-Ala-D-Ala). ATP + UDP-N-acetylmuramoyl-L-alanyl-gamma-D-glutamyl-L-lysine + D-Alanyl-D-alanine <=> ADP + Orthophosphate + UDPMurNAc(oyl-L-Ala-D-gamma-Glu-L-Lys-D-Ala-D-Ala) (R04573, EC 6.3.2.10). Catalysed by UDP-N-acetylmuramoyl-tripeptide--D-alanyl-D-alanine ligase: Glo7428_1029.
UDPMurNAc(oyl-L-Ala-D-gamma-Glu-L-Lys-D-Ala-D-Ala) <=> MurAc(oyl-L-Ala-D-gamma-Glu-L-Lys-D-Ala-D-Ala)-diphospho-undecaprenol. UDPMurNAc(oyl-L-Ala-D-gamma-Glu-L-Lys-D-Ala-D-Ala) + di-trans,poly-cis-Undecaprenyl phosphate <=> UMP + MurAc(oyl-L-Ala-D-gamma-Glu-L-Lys-D-Ala-D-Ala)-diphospho-undecaprenol (R05629, EC 2.7.8.13). Catalysed by phospho-N-acetylmuramoyl-pentapeptide-transferase: Glo7428_0014.
MurAc(oyl-L-Ala-D-gamma-Glu-L-Lys-D-Ala-D-Ala)-diphospho-undecaprenol <=> Undecaprenyl-diphospho-N-acetylmuramoyl-(N-acetylglucosamine)-L-alanyl-gamma-D-glutamyl-L-lysyl-D-alanyl-D-alanine. MurAc(oyl-L-Ala-D-gamma-Glu-L-Lys-D-Ala-D-Ala)-diphospho-undecaprenol + UDP-N-acetyl-alpha-D-glucosamine <=> Undecaprenyl-diphospho-N-acetylmuramoyl-(N-acetylglucosamine)-L-alanyl-gamma-D-glutamyl-L-lysyl-D-alanyl-D-alanine + UDP (R05662, EC 2.4.1.227). Catalysed by UDP-N-acetylglucosamine--N-acetylmuramyl-(pentapeptide) pyrophosphoryl-undecaprenol N-acetylglucosamine transferase: Glo7428_1336.
Undecaprenyl-diphospho-N-acetylmuramoyl-(N-acetylglucosamine)-L-alanyl-gamma-D-glutamyl-L-lysyl-D-alanyl-D-alanine <=> Undecaprenyl-diphospho-N-acetylmuramoyl-(N-acetylglucosamine)-L-alanyl-D-isoglutaminyl-L-lysyl-D-alanyl-D-alanine. ATP + Undecaprenyl-diphospho-N-acetylmuramoyl-(N-acetylglucosamine)-L-alanyl-gamma-D-glutamyl-L-lysyl-D-alanyl-D-alanine + Ammonia <=> ADP + Orthophosphate + Undecaprenyl-diphospho-N-acetylmuramoyl-(N-acetylglucosamine)-L-alanyl-D-isoglutaminyl-L-lysyl-D-alanyl-D-alanine (R05030, EC 6.3.5.13). Catalysed by lipid II isoglutaminyl synthase (glutamine-hydrolysing): Glo7428_3687; lipid II isoglutaminyl synthase (glutamine-hydrolysing): Glo7428_3688.
XTP <=> Xanthosine 5'-phosphate. XTP + H2O <=> Xanthosine 5'-phosphate + Diphosphate (R02720, EC 3.6.1.66). Catalysed by XTP/dITP diphosphohydrolase: Glo7428_3130.
5-Hydroxyindoleacetaldehyde <=> Serotonin. Serotonin + H2O + Oxygen <=> 5-Hydroxyindoleacetaldehyde + Ammonia + Hydrogen peroxide (R02908, EC 1.4.3.4). Catalysed by monoamine oxidase: Glo7428_1761, Glo7428_3829, Glo7428_4742.
Pantetheine <=> Pantetheine 4'-phosphate. ATP + Pantetheine <=> ADP + Pantetheine 4'-phosphate (R02971, EC 2.7.1.33). Catalysed by type III pantothenate kinase: Glo7428_0831.
3-Mercaptolactate <=> Mercaptopyruvate. 3-Mercaptolactate + NAD+ <=> Mercaptopyruvate + NADH + H+ (R03104, EC 1.1.1.27). Catalysed by L-lactate dehydrogenase: Glo7428_4857.
UDP-N-acetylmuramoyl-L-alanine <=> UDP-N-acetylmuramate. ATP + UDP-N-acetylmuramate + L-Alanine <=> ADP + Orthophosphate + UDP-N-acetylmuramoyl-L-alanine (R03193, EC 6.3.2.8). Catalysed by UDP-N-acetylmuramate--alanine ligase: Glo7428_3594.
4-Trimethylammoniobutanal <=> 4-Trimethylammoniobutanoate. 4-Trimethylammoniobutanal + NAD+ + H2O <=> 4-Trimethylammoniobutanoate + NADH + H+ (R03283, EC 1.2.1.3). Catalysed by aldehyde dehydrogenase (NAD+): Glo7428_0458.
3'-AMP <=> Adenosine. 3'-AMP + H2O <=> Adenosine + Orthophosphate (R01562, EC 3.1.3.6). Catalysed by 5'/3'-nucleotidase: 5'-nucleotidase.
3'-UMP <=> Uridine. 3'-UMP + H2O <=> Uridine + Orthophosphate (R01877, EC 3.1.3.6). Catalysed by 5'/3'-nucleotidase: 5'-nucleotidase.
Cyanate <=> Carbamate. Cyanate + H+ + HCO3- <=> CO2 + Carbamate (R03546, EC 4.2.1.104). Catalysed by cyanate lyase: Glo7428_1073.
Carbamate <=> Carbamoyl phosphate. ATP + Carbamate <=> ADP + Carbamoyl phosphate (R01395, EC 6.3.5.5). Catalysed by carbamoyl-phosphate synthase large subunit: Glo7428_4652; carbamoyl-phosphate synthase small subunit: Glo7428_3640.
L-Selenocysteine <=> L-Alanine + Hydrogen selenide. L-Selenocysteine + Reduced acceptor <=> Hydrogen selenide + L-Alanine + Acceptor (R03599, EC 4.4.1.16). Catalysed by cysteine desulfurase / selenocysteine lyase: Glo7428_4358.
Hydrogen selenide <=> Selenophosphoric acid. ATP + Hydrogen selenide + H2O <=> AMP + Selenophosphoric acid + Orthophosphate (R03595, EC 2.7.9.3). Catalysed by selenide, water dikinase: Glo7428_4727.
5,6-Dihydroxyindole <=> Indole-5,6-quinone. 2 5,6-Dihydroxyindole + Oxygen <=> 2 Indole-5,6-quinone + 2 H2O (R04884, EC 1.14.18.1). Catalysed by tyrosinase: Glo7428_0847, Glo7428_5015.
Aminoacetone <=> Methylglyoxal. Aminoacetone + H2O + Oxygen <=> Methylglyoxal + Ammonia + Hydrogen peroxide (R02529, EC 1.4.3.21, 1.4.3.4). Catalysed by monoamine oxidase: Glo7428_1761, Glo7428_3829, Glo7428_4742; primary-amine oxidase: Glo7428_0163.
Phylloquinone <=> Phylloquinol. Phylloquinone + NADH + H+ <=> Phylloquinol + NAD+ (R03816, EC 1.6.5.2). Catalysed by NAD(P)H dehydrogenase (quinone): Glo7428_4659.
3'-CMP <=> Cytidine. 3'-CMP + H2O <=> Cytidine + Orthophosphate (R02370, EC 3.1.3.6). Catalysed by 5'/3'-nucleotidase: 5'-nucleotidase.
Phenylpropanoate <=> cis-3-(Carboxy-ethyl)-3,5-cyclo-hexadiene-1,2-diol. Phenylpropanoate + Oxygen + NADH + H+ <=> cis-3-(Carboxy-ethyl)-3,5-cyclo-hexadiene-1,2-diol + NAD+ (R06782, EC 1.14.12.19). Catalysed by 3-phenylpropionate/trans-cinnamate dioxygenase ferredoxin component: Glo7428_2182.
5-Hydroxyindoleacetaldehyde <=> 5-Hydroxyindoleacetate. 5-Hydroxyindoleacetaldehyde + NAD+ + H2O <=> 5-Hydroxyindoleacetate + H+ + NADH (R04903, EC 1.2.1.3). Catalysed by aldehyde dehydrogenase (NAD+): Glo7428_0458.
5-Hydroxykynurenamine <=> 4,6-Dihydroxyquinoline. 5-Hydroxykynurenamine + H2O + Oxygen <=> 4,6-Dihydroxyquinoline + Ammonia + Hydrogen peroxide + H2O (R04908, EC 1.4.3.4). Catalysed by monoamine oxidase: Glo7428_1761, Glo7428_3829, Glo7428_4742.
Selenohomocysteine <=> L-Selenomethionine. Selenohomocysteine + 5-Methyltetrahydropteroyltri-L-glutamate <=> L-Selenomethionine + Tetrahydropteroyltri-L-glutamate (R09365, EC 2.1.1.13). Catalysed by 5-methyltetrahydrofolate--homocysteine methyltransferase: Glo7428_2798.
L-Selenomethionine <=> Selenomethionyl-tRNA(Met). ATP + L-Selenomethionine + tRNA(Met) <=> AMP + Diphosphate + Selenomethionyl-tRNA(Met) (R04773, EC 6.1.1.10). Catalysed by methionyl-tRNA synthetase: Glo7428_3459.
Guanosine 3'-phosphate <=> Guanosine. Guanosine 3'-phosphate + H2O <=> Guanosine + Orthophosphate (R02148, EC 3.1.3.6). Catalysed by 5'/3'-nucleotidase: 5'-nucleotidase.
trans-3-Chloroacrylic acid <=> trans-3-Chloroallyl aldehyde. trans-3-Chloroallyl aldehyde + H2O <=> trans-3-Chloroacrylic acid + 2 H+ (R05237, EC 1.2.1.3). Catalysed by aldehyde dehydrogenase (NAD+): Glo7428_0458.
trans-3-Chloroallyl aldehyde <=> trans-3-Chloro-2-propene-1-ol. trans-3-Chloro-2-propene-1-ol + NAD+ <=> trans-3-Chloroallyl aldehyde + NADH + H+ (R05233, EC 1.1.1.1). Catalysed by S-(hydroxymethyl)glutathione dehydrogenase / alcohol dehydrogenase: Glo7428_2044; alcohol dehydrogenase, propanol-preferring: Glo7428_2153.
cis-3-Chloroacrylic acid <=> cis-3-Chloroallyl aldehyde. cis-3-Chloroallyl aldehyde + H2O <=> cis-3-Chloroacrylic acid + 2 H+ (R05238, EC 1.2.1.3). Catalysed by aldehyde dehydrogenase (NAD+): Glo7428_0458.
cis-3-Chloroallyl aldehyde <=> cis-3-Chloro-2-propene-1-ol. cis-3-Chloro-2-propene-1-ol + NAD+ <=> cis-3-Chloroallyl aldehyde + NADH + H+ (R05234, EC 1.1.1.1). Catalysed by S-(hydroxymethyl)glutathione dehydrogenase / alcohol dehydrogenase: Glo7428_2044; alcohol dehydrogenase, propanol-preferring: Glo7428_2153.
Chloroacetic acid <=> Chloroacetaldehyde. Chloroacetaldehyde + NAD+ + H2O <=> Chloroacetic acid + NADH + H+ (R05286, EC 1.2.1.3). Catalysed by aldehyde dehydrogenase (NAD+): Glo7428_0458.
Chloroacetic acid <=> Glycolate. Chloroacetic acid + H2O <=> Glycolate + Hydrochloric acid (R05287, EC 3.8.1.2). Catalysed by 2-haloacid dehalogenase: Glo7428_3075.
cis-2-Chloro-4-carboxymethylenebut-2-en-1,4-olide <=> 2-Chloromaleylacetate. cis-2-Chloro-4-carboxymethylenebut-2-en-1,4-olide + H2O <=> 2-Chloromaleylacetate (R05511, EC 3.1.1.45). Catalysed by carboxymethylenebutenolidase: Glo7428_0080, Glo7428_0443.
Cyanuric acid <=> 1-Carboxybiuret. Cyanuric acid + H2O <=> 1-Carboxybiuret (R12332, EC 3.5.2.15). Catalysed by cyanuric acid amidohydrolase: Glo7428_2663, Glo7428_2665.
1-Carboxybiuret <=> Urea-1,3-dicarboxylate. 1-Carboxybiuret + H2O <=> Urea-1,3-dicarboxylate + Ammonia (R12333, EC 3.5.1.131). Catalysed by 1-carboxybiuret hydrolase: Glo7428_3273.
Biuret <=> Urea-1-carboxylate. Biuret + H2O <=> Urea-1-carboxylate + Ammonia (R05563, EC 3.5.1.84). Catalysed by biuret amidohydrolase: Glo7428_0504, Glo7428_0508.
Cobalt-precorrin 3 <=> Cobalt-precorrin 4. Cobalt-precorrin 3 + S-Adenosyl-L-methionine <=> Cobalt-precorrin 4 + S-Adenosyl-L-homocysteine (R05809, EC 2.1.1.131). Catalysed by cobalt-precorrin 5A hydrolase / cobalt-factor III methyltransferase / precorrin-3B C17-methyltransferase: Glo7428_0098.
(R)-Lipoate <=> Lipoyl-AMP. ATP + (R)-Lipoate <=> Diphosphate + Lipoyl-AMP (R07770, EC 6.3.1.20). Catalysed by lipoate---protein ligase: Glo7428_2475.
4-Fluoromuconolactone <=> 2-Maleylacetate. 4-Fluoromuconolactone + H2O <=> 2-Maleylacetate + Hydrofluoric acid (R08121, EC 3.1.1.45). Catalysed by carboxymethylenebutenolidase: Glo7428_0080, Glo7428_0443.
Chlorophyll b <=> Chlorophyllide b. Chlorophyllide b + Phytyl diphosphate <=> Chlorophyll b + Diphosphate (R09067, EC 2.5.1.62). Catalysed by chlorophyll/bacteriochlorophyll a synthase: Glo7428_4179.
Linamarin <=> Acetone cyanohydrin. Linamarin + H2O <=> Acetone cyanohydrin + beta-D-Glucose (R10040, EC 3.2.1.21). Catalysed by beta-glucosidase: Glo7428_0733; beta-glucosidase: Glo7428_0529, Glo7428_4617.
L-Allothreonine <=> L-2-Amino-3-oxobutanoic acid. L-Allothreonine + NADP+ <=> L-2-Amino-3-oxobutanoic acid + NADPH + H+ (R10851, EC 1.1.1.381). Catalysed by 3-hydroxy acid dehydrogenase / malonic semialdehyde reductase: Glo7428_4048.
(S)-2-Aminobutanoate <=> 2-Oxobutanoate. (S)-2-Aminobutanoate + 2-Oxoglutarate <=> 2-Oxobutanoate + L-Glutamate (R10991, EC 2.6.1.42). Catalysed by branched-chain amino acid aminotransferase: Glo7428_2782.
gamma-L-Glutamyl-L-2-aminobutyrate <=> Ophthalmate. ATP + gamma-L-Glutamyl-L-2-aminobutyrate + Glycine <=> ADP + Orthophosphate + Ophthalmate (R10994, EC 6.3.2.3). Catalysed by glutathione synthase: Glo7428_0341.
(R)-Lipoate <=> Enzyme N6-(lipoyl)lysine. ATP + (R)-Lipoate + [Lipoyl-carrier protein]-L-lysine <=> Protein N6-(lipoyl)lysine + AMP + Diphosphate (R11143, EC 6.3.1.20). Catalysed by lipoate---protein ligase: Glo7428_2475.
Acyl-[acyl-carrier protein] <=> Acyl phosphate. Acyl-[acyl-carrier protein] + Orthophosphate <=> Acyl phosphate + Acyl-carrier protein (R12240, EC 2.3.1.274). Catalysed by phosphate acyltransferase: Glo7428_3463.
(R)-Lipoate <=> Lipoylprotein. ATP + (R)-Lipoate + Glycine cleavage system H <=> Lipoylprotein + AMP + Diphosphate (R12433, EC 6.3.1.20). Catalysed by lipoate---protein ligase: Glo7428_2475.
Dihydrolipoate <=> Dihydrolipoyl-AMP. ATP + Dihydrolipoate <=> Dihydrolipoyl-AMP + Diphosphate (R12434). Catalysed by lipoate---protein ligase: Glo7428_2475.
Daidzin <=> Daidzein. Daidzin + H2O <=> Daidzein + beta-D-Glucose (R13051, EC 3.2.1.21). Catalysed by beta-glucosidase: Glo7428_0733; beta-glucosidase: Glo7428_0529, Glo7428_4617.
2-Aminoethylphosphonate <=> Phosphonoacetaldehyde. 2-Aminoethylphosphonate + Oxygen + H2O <=> Phosphonoacetaldehyde + Ammonia + Hydrogen peroxide (R13389, EC 1.5.3.27). Catalysed by 2-(methylaminoethyl)phosphonate oxidase: Glo7428_4949.
Acyl-[acyl-carrier protein] + Malonyl-[acyl-carrier protein] <=> 3-Oxoacyl-[acyl-carrier protein] + CO2 + Acyl-carrier protein (R02768, EC 2.3.1.179). Catalysed by 3-oxoacyl-[acyl-carrier-protein] synthase II: Glo7428_1372, Glo7428_2232.

## Other genes on the map
Glo7428_1169: Delta-9 acyl-phospholipid desaturase [K00507; EC 1.14.19.1]
Glo7428_1056: allophycocyanin alpha subunit apoprotein [K02092]
Glo7428_2453: allophycocyanin alpha subunit apoprotein [K02092]
Glo7428_1055: allophycocyanin beta subunit apoprotein [K02093]
Glo7428_3840: allophycocyanin beta subunit apoprotein [K02093]
Glo7428_1054: phycobilisome core linker protein [K02094]
Glo7428_1222: allophycocyanin alpha-B subunit apoprotein [K02095]
Glo7428_3841: Phycocyanin [K02095]
Glo7428_1057: phycobilisome core-membrane linker protein [K02096]
Glo7428_2479: allophycocyanin beta-18 subunit apoprotein [K02097]
Glo7428_1062: ATP synthase F0 subcomplex B' subunit [K02109]
Glo7428_1063: ATP synthase subunit b [K02109]
Glo7428_1065: ATP synthase F1 subcomplex alpha subunit [K02111; EC 7.1.2.2, 7.2.2.1]
Glo7428_4853: ATP synthase F1 subcomplex beta subunit [K02112; EC 7.1.2.2, 7.2.2.1]
Glo7428_1064: ATP synthase F1 subcomplex delta subunit [K02113]
Glo7428_4852: ATP synthase F1 subcomplex epsilon subunit [K02114]
Glo7428_R0011: ATP synthase F1 subcomplex gamma subunit [K02115]
Glo7428_4451: cytochrome c oxidase, subunit I [K02274; EC 7.1.1.9]
Glo7428_4786: cytochrome c oxidase subunit I [K02274; EC 7.1.1.9]
Glo7428_4450: cytochrome c oxidase subunit II [K02275; EC 7.1.1.9]
Glo7428_4787: cytochrome c oxidase subunit II [K02275; EC 7.1.1.9]
Glo7428_4452: Cytochrome-c oxidase [K02276; EC 7.1.1.9]
Glo7428_4785: Cytochrome-c oxidase [K02276; EC 7.1.1.9]
Glo7428_4606: phycocyanin, alpha subunit [K02284]
Glo7428_4607: phycocyanin, beta subunit [K02285]
Glo7428_4605: Phycobilisome linker polypeptide [K02286]
Glo7428_4603: CpcD phycobilisome linker domain protein [K02287]
Glo7428_4604: CpcD phycobilisome linker domain protein [K02287]
Glo7428_4602: PBS lyase HEAT domain protein repeat-containing protein [K02288; EC 4.4.1.32]
Glo7428_4601: PBS lyase HEAT domain protein repeat-containing protein [K02289; EC 4.4.1.32]
Glo7428_4598: Phycobilisome linker polypeptide [K02290]
Glo7428_4599: Phycobilisome linker polypeptide [K02290]
Glo7428_4600: Phycobilisome linker polypeptide [K02290]
Glo7428_4113: Apocytochrome f [K02634]
Glo7428_2540: Cytochrome b6 [K02635]
Glo7428_3997: Cytochrome b/b6 domain protein [K02635]
Glo7428_2541: Cytochrome b6-f complex subunit 4 [K02637]
Glo7428_2652: Plastocyanin [K02638]
Glo7428_0078: ferredoxin (2Fe-2S) [K02639]
Glo7428_0284: ferredoxin (2Fe-2S) [K02639]
Glo7428_0606: ferredoxin (2Fe-2S) [K02639]
Glo7428_1797: ferredoxin (2Fe-2S) [K02639]
Glo7428_2255: ferredoxin (2Fe-2S) [K02639]
Glo7428_3361: ferredoxin (2Fe-2S) [K02639]
Glo7428_3919: ferredoxin (2Fe-2S) [K02639]
Glo7428_4304: Cytochrome b6-f complex subunit 5 [K02640]
Glo7428_2823: Ferredoxin--NADP(+) reductase [K02641; EC 1.18.1.2]
Glo7428_0586: Cytochrome b6-f complex subunit 6 [K02642]
Glo7428_3178: Cytochrome b6-f complex subunit 7 [K02643]
Glo7428_0541: photosystem I protein PsaD [K02692]
Glo7428_0435: Photosystem I reaction center subunit IV [K02693]
Glo7428_2574: photosystem I reaction center protein PsaF subunit III [K02694]
Glo7428_2508: Photosystem I reaction center subunit VIII [K02696]
Glo7428_2573: Photosystem I reaction center subunit IX [K02697]
Glo7428_0156: photosystem I reaction center subunit PsaK [K02698]
Glo7428_2572: Photosystem I reaction center subunit XI [K02699]
Glo7428_0805: Photosystem I reaction center subunit XII [K02700]
Glo7428_4135: photosystem one PsaX [K02702]
Glo7428_2059: photosystem II chlorophyll-binding protein CP47 [K02704]
Glo7428_2236: photosystem II 44 kDa subunit reaction center protein [K02705]
Glo7428_4593: chlorophyll a/b binding light-harvesting protein [K02705]
Glo7428_4594: chlorophyll a/b binding light-harvesting protein [K02705]
Glo7428_2504: Cytochrome b559 subunit alpha [K02707]
Glo7428_2505: Cytochrome b559 subunit beta [K02708]
Glo7428_2411: Photosystem II reaction center protein H [K02709]
Glo7428_2390: Photosystem II reaction center protein I [K02710]
Glo7428_2507: Photosystem II reaction center protein J [K02711]
Glo7428_2595: Photosystem II reaction center protein K [K02712]
Glo7428_2506: Photosystem II reaction center protein L [K02713]
Glo7428_3790: Photosystem II reaction center protein M [K02714]
Glo7428_0917: photosystem II manganese-stabilizing protein PsbO [K02716]
Glo7428_1226: photosystem II oxygen evolving complex protein PsbP [K02717]
Glo7428_2060: Photosystem II reaction center protein T [K02718]
Glo7428_3867: Photosystem II 12 kDa extrinsic protein [K02719]
Glo7428_2650: Cytochrome c-550 [K02720]
Glo7428_2651: photosystem II cytochrome PsbV2 [K02720]
Glo7428_1861: Photosystem II reaction center X protein [K02722]
Glo7428_2051: Photosystem II protein Y [K02723]
Glo7428_0041: Photosystem II reaction center protein Z [K02724]
Glo7428_2912: Peptidoglycan glycosyltransferase [K03587; EC 3.4.16.4]
Glo7428_3017: Cytochrome b6-f complex subunit 8 [K03689]
Glo7428_3287: NADH dehydrogenase (ubiquinone) [K03885; EC 1.6.5.9]
Glo7428_4589: NADH dehydrogenase (ubiquinone) [K03885; EC 1.6.5.9]
Glo7428_1165: penicillin-binding protein, 1A family [K05366; EC 2.4.99.28, 3.4.16.4]
Glo7428_2599: peptidoglycan glycosyltransferase [K05515; EC 3.4.16.4]
Glo7428_3838: D-alanyl-D-alaninecarboxypeptidase/D-alanyl-D-al anine-endopeptidase [K07259; EC 3.4.16.4, 3.4.21.-]
Glo7428_2606: D-Ala-D-Ala carboxypeptidase [K07260; EC 3.4.17.14]
Glo7428_1688: photosystem II protein Psb27 [K08902]
Glo7428_0016: Photosystem II reaction center Psb28 protein [K08903]
Glo7428_1383: Cytochrome c6 [K08906]

## Modules complete in this genome
Lysine biosynthesis, DAP aminotransferase pathway, aspartate => lysine (M00527)
Tocopherol/tocotorienol biosynthesis, homogentisate + phytyl/geranylgeranyl-PP => tocopherol/tocotorienol (M00112)
Valine/isoleucine biosynthesis, pyruvate => valine / 2-oxobutanoate => isoleucine (M00019)
Cysteine biosynthesis, serine => cysteine (M00021)
Tryptophan biosynthesis, chorismate => tryptophan (M00023)
C10-C20 isoprenoid biosynthesis, bacteria (M00364)
Ornithine biosynthesis, glutamate => ornithine (M00028)
De novo purine biosynthesis, PRPP + glutamine => IMP (M00048)
Adenine ribonucleotide biosynthesis, IMP => ADP,ATP (M00049)
Guanine ribonucleotide biosynthesis, IMP => GDP,GTP (M00050)
Pyrimidine ribonucleotide biosynthesis, UMP => UDP/UTP,CDP/CTP (M00052)
beta-Oxidation, acyl-CoA synthesis (M00086)
CMP-KDO biosynthesis, ribulose-5P => CMP-KDO (M00063)
NAD(P)H:quinone oxidoreductase, chloroplasts and cyanobacteria (M00145)
Citrate cycle, first carbon oxidation, oxaloacetate => 2-oxoglutarate (M00010)
Glycolysis, core module involving three-carbon compounds (M00002)
Pentose phosphate pathway (Pentose phosphate cycle) (M00004)
PRPP biosynthesis, ribose-5P => PRPP (M00005)
Pentose phosphate pathway, oxidative phase, glucose-6P => ribulose-5P (M00006)
Glycolysis (Embden-Meyerhof pathway), glucose => pyruvate (M00001)
NAD biosynthesis, aspartate => quinolinate => NAD (M00115)
Pantothenate biosynthesis, valine/L-aspartate => pantothenate (M00119)
Pentose phosphate pathway, non-oxidative phase, fructose-6P => ribose-5P (M00007)
Proline biosynthesis, glutamate => proline (M00015)
Threonine biosynthesis, aspartate => homoserine => threonine (M00018)
Coenzyme A biosynthesis, pantothenate => CoA (M00120)
Heme biosynthesis, plants and bacteria, glutamate => heme (M00121)
Biotin biosynthesis, pimeloyl-ACP/CoA => biotin (M00123)
C5 isoprenoid biosynthesis, non-mevalonate pathway (M00096)
Lycopene biosynthesis, geranylgeranyl-PP => lycopene (M00097)
Assimilatory sulfate reduction, sulfate => H2S (M00176)
Cytochrome c oxidase, prokaryotes (M00155)
Glycine cleavage system (M00621)
Assimilatory nitrate reduction, nitrate => ammonia (M00531)
UDP-Gal biosynthesis, Gal => UDP-Gal (M00554)
Isoleucine biosynthesis, threonine => 2-oxobutanoate => isoleucine (M00570)
F-type ATPase, prokaryotes and chloroplasts (M00157)
Cytochrome b6f complex (M00162)
Leucine biosynthesis, 2-oxoisovalerate => 2-oxoisocaproate (M00432)
Fatty acid biosynthesis, initiation (M00082)
Fatty acid biosynthesis, elongation (M00083)
Photosystem II (M00161)
CAM (Crassulacean acid metabolism), dark (M00168)
Pyruvate oxidation, pyruvate => acetyl-CoA (M00307)
Photosystem I (M00163)
Reductive pentose phosphate cycle (Calvin cycle) (M00165)
Arginine biosynthesis, ornithine => arginine (M00844)
dTDP-L-Rha biosynthesis, Glc-1P => dTDP-L-Rha (M00793)
Glycogen biosynthesis, glucose-1P => glycogen/starch (M00854)
Lipoic acid biosynthesis, plants and bacteria, octanoyl-ACP => dihydrolipoyl-E2/H (M00881)
Molybdenum cofactor biosynthesis, GTP => molybdenum cofactor (M00880)
Proline degradation, proline => glutamate (M00970)
UDP-GlcNAc biosynthesis, prokaryotes, Fru-6P => UDP-GlcNAc (M00909)
UDP-MurNAc biosynthesis, Fru-6P => UDP-MurNAc (M00995)
GDP-L-Fuc biosynthesis, GDP-Man => GDP-L-Fuc (M01016)
PreQ1 biosynthesis, GTP => 7-Aminomethyl-7-deazaguanine (M00988)
UDP-GlcA/GalA biosynthesis, UDP-Glc => UDP-GlcA => UDP-GalA (M00999)
Ornithine-ammonia cycle (M00978)
UDP-Galf biosynthesis, UDP-Glc => UDP-Galf (M01004)
Zeaxanthin biosynthesis, lycopene => beta-carotene => zeaxanthin (M01045)
GDP-Man biosynthesis, Fru-6P => GDP-Man (M01000)

## Related pathways
Glycolysis / Gluconeogenesis; Citrate cycle (TCA cycle); Pentose phosphate pathway; Pentose and glucuronate interconversions; Fructose and mannose metabolism; Galactose metabolism; Ascorbate and aldarate metabolism; Fatty acid biosynthesis; Fatty acid degradation; Ubiquinone and other terpenoid-quinone biosynthesis; Oxidative phosphorylation; Photosynthesis; Photosynthesis - antenna proteins; Arginine biosynthesis; Purine metabolism; Pyrimidine metabolism; Alanine, aspartate and glutamate metabolism; Glycine, serine and threonine metabolism; Monobactam biosynthesis; Cysteine and methionine metabolism; Valine, leucine and isoleucine degradation; Valine, leucine and isoleucine biosynthesis; Lysine biosynthesis; Lysine degradation; Arginine and proline metabolism; Carbapenem biosynthesis; Histidine metabolism; Tyrosine metabolism; Phenylalanine metabolism; Chlorocyclohexane and chlorobenzene degradation; Fluorobenzoate degradation; Tryptophan metabolism; Phenylalanine, tyrosine and tryptophan biosynthesis; Novobiocin biosynthesis; Phenazine biosynthesis; beta-Alanine metabolism; Taurine and hypotaurine metabolism; Selenocompound metabolism; Cyanoamino acid metabolism; D-Amino acid metabolism; Glutathione metabolism; Starch and sucrose metabolism; Other glycan degradation; Other types of O-glycan biosynthesis; Mannose type O-glycan biosynthesis; Amino sugar and nucleotide sugar metabolism; Streptomycin biosynthesis; Polyketide sugar unit biosynthesis; Acarbose and validamycin biosynthesis; Lipopolysaccharide biosynthesis; O-Antigen nucleotide sugar biosynthesis; O-Antigen repeat unit biosynthesis; Exopolysaccharide biosynthesis; Peptidoglycan biosynthesis; Teichoic acid biosynthesis; Glycerolipid metabolism; Inositol phosphate metabolism; Glycerophospholipid metabolism; Sphingolipid metabolism; Pyruvate metabolism; Toluene degradation; Chloroalkane and chloroalkene degradation; Naphthalene degradation; Aminobenzoate degradation; Glyoxylate and dicarboxylate metabolism; Propanoate metabolism; Styrene degradation; Butanoate metabolism; C5-Branched dibasic acid metabolism; One carbon pool by folate; Methane metabolism; Carbon fixation by Calvin cycle; Other carbon fixation pathways; Thiamine metabolism; Riboflavin metabolism; Vitamin B6 metabolism; Nicotinate and nicotinamide metabolism; Pantothenate and CoA biosynthesis; Biotin metabolism; Lipoic acid metabolism; Folate biosynthesis; Atrazine degradation; Porphyrin metabolism; Terpenoid backbone biosynthesis; Carotenoid biosynthesis; Nitrogen metabolism; Sulfur metabolism; Caprolactam degradation; Degradation of flavonoids; Biosynthesis of various plant secondary metabolites; Biosynthesis of unsaturated fatty acids; Biosynthesis of siderophore group nonribosomal peptides
